Lactobacillus crustorum strain LMG 23699 (Tjmoutinho/Lactobacillus): Pentose phosphate pathway
Organism: Companilactobacillus crustorum
10 reactions and 14 genes.
The model file names no subsystems; reactions are grouped by the subsystem or pathway that their identifiers have in BiGG, VMH, KEGG or MetaCyc, so a group may be only a fragment of its pathway.

- ATP + D-Ribose <-> ADP + H+ + ribose-5-phosphate in the cytosol. ATP:D-ribose 5-phosphotransferase (EC 2.7.1.15), encoded by 392416_._3_._peg_._272.
- ATP + ribose-5-phosphate <-> AMP + H+ + PRPP in the cytosol. ATP:D-ribose-5-phosphate diphosphotransferase (EC 2.7.6.1), encoded by 392416_._3_._peg_._172 or 392416_._3_._peg_._965.
- Ribose 1-phosphate <-> ribose-5-phosphate in the cytosol. D-Ribose 1,5-phosphomutase (EC 5.4.2.2, 5.4.2.7), encoded by 392416_._3_._peg_._1594 or 392416_._3_._peg_._1874.
- ATP + 2-keto-3-deoxygluconate <-> ADP + H+ + 2-Keto-3-deoxy-6-phosphogluconate in the cytosol. ATP:2-dehydro-3-deoxy-D-gluconate 6-phosphotransferase (EC 2.7.1.178, 2.7.1.45), encoded by 392416_._3_._peg_._2171.
- ADP + H+ + deoxyribose-5-phosphate <-> ATP + Thyminose in the cytosol. Deoxyribokinase (EC 2.7.1.15), encoded by 392416_._3_._peg_._272.
- ATP + GLCN <-> ADP + H+ + 6-Phospho-D-gluconate in the cytosol. ATP:D-Gluconate 6-phosphotransferase (EC 2.7.1.12), encoded by (392416_._3_._peg_._1430 or 392416_._3_._peg_._1434) or (392416_._3_._peg_._1430 or 392416_._3_._peg_._1434).
- NADP + 6-Phospho-D-gluconate -> NADPH + CO2 + D-Ribulose5-phosphate in the cytosol. 6-Phospho-D-gluconate:NADP+ 2-oxidoreductase (decarboxylating) (EC 1.1.1.351, 1.1.1.44), encoded by 392416_._3_._peg_._1105 or 392416_._3_._peg_._1433 or 392416_._3_._peg_._185.
- D-Ribulose5-phosphate <-> D-Xylulose5-phosphate in the cytosol. D-Ribulose-5-phosphate 3-epimerase (EC 5.1.3.1), encoded by 392416_._3_._peg_._871.
- Phosphate + D-Xylulose5-phosphate -> H2O + Glyceraldehyde3-phosphate + Acetylphosphate in the cytosol. D-Xylulose 5-phosphate D-glyceraldehyde-3-phosphate-lyase (adding phosphate; acetyl-phosphate-forming) (EC 4.1.2.22, 4.1.2.9), encoded by 392416_._3_._peg_._73.
- NADP + beta-D-Glucose 6-phosphate <-> NADPH + H+ + 6-phospho-D-glucono-1-5-lactone in the cytosol. beta-D-Glucose-6-phosphate:NADP+ 1-oxoreductase (EC 1.1.1.49), encoded by 392416_._3_._peg_._638.